Pathway: Metabolic pathways - Nasonia vitripennis (jewel wasp) (part 4 of 9)
KEGG pathway nvi01100
Organism: Nasonia vitripennis (jewel wasp) (Eukaryotes > Animals > Insects > Hymenoptera)
Genes are placed on KEGG's reference pathway by orthology. The organism may not use every step.

[N-glycan precursor biosynthesis (module M00055, partly present)]
3. N,N'-Chitobiosyldiphosphodolichol <=> (GlcNAc)2 (Man)1 (PP-Dol)1. GDP-D-mannose + N,N'-Chitobiosyldiphosphodolichol <=> GDP + G00003 (R05972, EC 2.4.1.142). Catalysed by beta-1,4-mannosyltransferase: 100117051.
4. (GlcNAc)2 (Man)1 (PP-Dol)1 <=> (GlcNAc)2 (Man)2 (PP-Dol)1. GDP-D-mannose + G00003 <=> GDP + G00004 (R05973, EC 2.4.1.132). Catalysed by alpha-1,3/alpha-1,6-mannosyltransferase: Alg2 (100122589).
5. (GlcNAc)2 (Man)2 (PP-Dol)1 <=> (GlcNAc)2 (Man)3 (PP-Dol)1. GDP-D-mannose + G00004 <=> GDP + G00005 (R06238, EC 2.4.1.257). Catalysed by alpha-1,3/alpha-1,6-mannosyltransferase: Alg2.
6. (GlcNAc)2 (Man)3 (PP-Dol)1 <=> (GlcNAc)2 (Man)4 (PP-Dol)1. G00005 + GDP-D-mannose <=> G10526 + GDP (R06127, EC 2.4.1.131). Catalysed by alpha-1,2-mannosyltransferase: 100116031, 100119778.
7. (GlcNAc)2 (Man)4 (PP-Dol)1 <=> (GlcNAc)2 (Man)5 (PP-Dol)1. G10526 + GDP-D-mannose <=> G00006 + GDP (R06128, EC 2.4.1.131). Catalysed by alpha-1,2-mannosyltransferase: 100116031, 100119778.
8. (GlcNAc)2 (Man)5 (PP-Dol)1 <=> (GlcNAc)2 (Man)6 (PP-Dol)1. Dolichyl phosphate D-mannose + G00006 <=> Dolichyl phosphate + G10595 (R06258, EC 2.4.1.258). Catalysed by alpha-1,3-mannosyltransferase: Alg3 (100115752).
9. (GlcNAc)2 (Man)6 (PP-Dol)1 <=> (GlcNAc)2 (Man)7 (PP-Dol)1. Dolichyl phosphate D-mannose + G10595 <=> Dolichyl phosphate + G10596 (R06259, EC 2.4.1.259). Catalysed by alpha-1,2-mannosyltransferase: Alg9 (100113941).
10. (GlcNAc)2 (Man)7 (PP-Dol)1 <=> (GlcNAc)2 (Man)8 (PP-Dol)1. Dolichyl phosphate D-mannose + G10596 <=> Dolichyl phosphate + G10597 (R06260, EC 2.4.1.260). Catalysed by alpha-1,6-mannosyltransferase: Alg12 (100120808).
11. (GlcNAc)2 (Man)8 (PP-Dol)1 <=> (GlcNAc)2 (Man)9 (PP-Dol)1. Dolichyl phosphate D-mannose + G10597 <=> Dolichyl phosphate + G00007 (R06261, EC 2.4.1.261). Catalysed by alpha-1,2-mannosyltransferase: Alg9.
12. From the substrate of step 1: Dolichyl phosphate <=> Dolichyl beta-D-glucosyl phosphate. UDP-glucose + Dolichyl phosphate <=> UDP + Dolichyl beta-D-glucosyl phosphate (R01005, EC 2.4.1.117). Catalysed by dolichyl-phosphate beta-glucosyltransferase: wol (100119751).
13. Dolichyl beta-D-glucosyl phosphate + (GlcNAc)2 (Man)9 (PP-Dol)1 <=> (Glc)1 (GlcNAc)2 (Man)9 (PP-Dol)1. Dolichyl D-glucosyl phosphate + G00007 <=> Dolichyl phosphate + G10598 (R06262, EC 2.4.1.267). Catalysed by alpha-1,3-glucosyltransferase: gny (107980453).
14. (Glc)1 (GlcNAc)2 (Man)9 (PP-Dol)1 <=> (Glc)2 (GlcNAc)2 (Man)9 (PP-Dol)1. Dolichyl D-glucosyl phosphate + G10598 <=> Dolichyl phosphate + G10599 (R06263, EC 2.4.1.265). Catalysed by alpha-1,3-glucosyltransferase: xit (100121119).
15. (Glc)2 (GlcNAc)2 (Man)9 (PP-Dol)1 <=> (Glc)3 (GlcNAc)2 (Man)9 (PP-Dol)1. Dolichyl D-glucosyl phosphate + G10599 <=> Dolichyl phosphate + G00008 (R06264, EC 2.4.1.256). Catalysed by alpha-1,2-glucosyltransferase: Alg10 (103316515).

[Lysine degradation, lysine => saccharopine => acetoacetyl-CoA (module M00032, partly present)]
1. L-Lysine <=> N6-(L-1,3-Dicarboxypropyl)-L-lysine. N6-(L-1,3-Dicarboxypropyl)-L-lysine + NADP+ + H2O <=> L-Lysine + 2-Oxoglutarate + NADPH + H+ (R00716, EC 1.5.1.8). Catalysed by alpha-aminoadipic semialdehyde synthase: LKRSDH (100123521).
2. N6-(L-1,3-Dicarboxypropyl)-L-lysine <=> L-2-Aminoadipate 6-semialdehyde. N6-(L-1,3-Dicarboxypropyl)-L-lysine + NAD+ + H2O <=> L-Glutamate + L-2-Aminoadipate 6-semialdehyde + NADH + H+ (R02313, EC 1.5.1.9). Catalysed by alpha-aminoadipic semialdehyde synthase: LKRSDH.
3. L-2-Aminoadipate 6-semialdehyde <=> L-2-Aminoadipate. L-2-Aminoadipate 6-semialdehyde + NAD+ + H2O <=> L-2-Aminoadipate + NADH + H+ (R03102, EC 1.2.1.31). Catalysed by aldehyde dehydrogenase family 7 member A1: Aldh7A1. Alternatively: L-2-Aminoadipate 6-semialdehyde + NADP+ + H2O <=> L-2-Aminoadipate + NADPH + H+ (R03103, EC 1.2.1.31). Catalysed by aldehyde dehydrogenase family 7 member A1: Aldh7A1.
4. L-2-Aminoadipate <=> 2-Oxoadipate. L-2-Aminoadipate + 2-Oxoglutarate <=> 2-Oxoadipate + L-Glutamate (R01939, EC 2.6.1.39). Catalysed by kynurenine/2-aminoadipate aminotransferase: 100120227, 100122641.
5. 2-Oxoadipate + Enzyme N6-(lipoyl)lysine => [Dihydrolipoyllysine-residue succinyltransferase] S-glutaryldihydrolipoyllysine. 2-Oxoadipate + Enzyme N6-(lipoyl)lysine <=> [Dihydrolipoyllysine-residue succinyltransferase] S-glutaryldihydrolipoyllysine + CO2 (R01940, EC 1.2.4.-). Catalysed by 2-oxoadipate dehydrogenase E1 component: 100123741. Alternatively: 2-Oxoadipate + Thiamin diphosphate <=> 4-Carboxy-1-hydroxybutyryl-ThPP + CO2 (R13166, EC 1.2.4.-). Catalysed by 2-oxoadipate dehydrogenase E1 component: 100123741. Then: 4-Carboxy-1-hydroxybutyryl-ThPP + Enzyme N6-(lipoyl)lysine <=> [Dihydrolipoyllysine-residue succinyltransferase] S-glutaryldihydrolipoyllysine + Thiamin diphosphate (R13167, EC 1.2.4.-). Catalysed by 2-oxoadipate dehydrogenase E1 component: 100123741.
6. [Dihydrolipoyllysine-residue succinyltransferase] S-glutaryldihydrolipoyllysine => Glutaryl-CoA. Glutaryl-CoA + Enzyme N6-(dihydrolipoyl)lysine <=> CoA + [Dihydrolipoyllysine-residue succinyltransferase] S-glutaryldihydrolipoyllysine (R02571, EC 2.3.1.61). Catalysed by 2-oxoglutarate dehydrogenase E2 component (dihydrolipoamide succinyltransferase): 100120735.
  Alternative to steps 5-6: 2-Oxoadipate <=> Glutaryl-CoA. 2-Oxoadipate + CoA + NAD+ <=> Glutaryl-CoA + CO2 + NADH + H+ (R01933, EC 1.2.1.-). Catalysed by dihydrolipoyl dehydrogenase: 100118709; 2-oxoglutarate dehydrogenase E2 component (dihydrolipoamide succinyltransferase): 100120735; 2-oxoadipate dehydrogenase E1 component: 100123741.
7. New starting compound: Enzyme N6-(dihydrolipoyl)lysine <=> Enzyme N6-(lipoyl)lysine. Reaction R07618 (100118709), as in step 6 of module M00009.
8. From the product of step 6: Glutaryl-CoA <=> Crotonoyl-CoA. Glutaryl-CoA + Electron-transferring flavoprotein <=> Crotonoyl-CoA + Reduced electron-transferring flavoprotein + CO2 (R02488, EC 1.3.8.6). Catalysed by glutaryl-CoA dehydrogenase: 100117653.
9. Crotonoyl-CoA <=> (S)-3-Hydroxybutanoyl-CoA. Reaction R03026 (Echs1, Mtpalpha), as in step 26 of module M00087.
10. (S)-3-Hydroxybutanoyl-CoA <=> Acetoacetyl-CoA. Reaction R01975. No gene is listed for this step.

[GPI-anchor biosynthesis, core oligosaccharide (module M00065, partly present)]
1. 1-Phosphatidyl-D-myo-inositol <=> (GlcNAc)1 (Ino-P)1. UDP-N-acetyl-D-glucosamine + 1-Phosphatidyl-D-myo-inositol <=> UDP + G00143 (R05916, EC 2.4.1.198). Catalysed by phosphatidylinositol N-acetylglucosaminyltransferase subunit A: PIG-A (100680200); phosphatidylinositol N-acetylglucosaminyltransferase subunit C: PIG-C (100680426); phosphatidylinositol N-acetylglucosaminyltransferase subunit Q: PIG-Q (103315465); phosphatidylinositol N-acetylglucosaminyltransferase subunit P: PIG-P (100121506).
2. (GlcNAc)1 (Ino-P)1 <=> (GlcN)1 (Ino-P)1. G00143 + H2O <=> G00144 + Acetate (R05917, EC 3.5.1.89). Catalysed by N-acetylglucosaminylphosphatidylinositol deacetylase: PIG-L (100122783).
3. (GlcN)1 (Ino-P)1 <=> (GlcN)1 (Ino(acyl)-P)1. G00144 + Palmitoyl-CoA <=> G00145 + CoA (R05918, EC 2.3.-.-). Catalysed by glucosaminylphosphatidylinositol acyltransferase: 100114576.
4. (GlcN)1 (Ino(acyl)-P)1 <=> (GlcN)1 (Ino(acyl)-P)1 (Man)1. Dolichyl phosphate D-mannose + G00145 <=> Dolichyl phosphate + G00146 (R05919, EC 2.4.1.-). Catalysed by GPI mannosyltransferase 1 subunit M: PIG-M (100122098); GPI mannosyltransferase 1 subunit X: PIG-X (100123638).
5. (GlcN)1 (Ino(acyl)-P)1 (Man)1 <=> (GlcN)1 (Ino(acyl)-P)1 (Man)2. G00146 + Dolichyl phosphate D-mannose <=> G13128 + Dolichyl phosphate (R12350, EC 2.4.1.-). Catalysed by GPI mannosyltransferase 2: PIG-V (100679795).
6. (GlcN)1 (Ino(acyl)-P)1 (Man)2 <=> (GlcN)1 (Ino(acyl)-P)1 (Man)2 (EtN)1 (P)1. G13128 + Phosphatidylethanolamine <=> G00148 + 1,2-Diacyl-sn-glycerol (R12351, EC 2.7.-.-). Catalysed by GPI ethanolamine phosphate transferase 1: 100118617.
7. (GlcN)1 (Ino(acyl)-P)1 (Man)2 (EtN)1 (P)1 <=> (GlcN)1 (Ino(acyl)-P)1 (Man)3 (EtN)1 (P)1. Dolichyl phosphate D-mannose + G00148 <=> Dolichyl phosphate + G00149 (R05922, EC 2.4.1.-). Catalysed by GPI mannosyltransferase 3: PIG-B (100116304).
8. (GlcN)1 (Ino(acyl)-P)1 (Man)3 (EtN)1 (P)1 <=> (GlcN)1 (Ino(acyl)-P)1 (Man)3 (EtN)2 (P)2. Phosphatidylethanolamine + G00149 <=> 1,2-Diacyl-sn-glycerol + G13044 (R08107, EC 2.7.-.-). Catalysed by GPI ethanolamine phosphate transferase 3 subunit O: PIG-O (100121397).
9. (GlcN)1 (Ino(acyl)-P)1 (Man)3 (EtN)2 (P)2 <=> (GlcN)1 (Ino(acyl)-P)1 (Man)3 (EtN)3 (P)3. Phosphatidylethanolamine + G13044 <=> 1,2-Diacyl-sn-glycerol + G13152 (R12702, EC 2.7.-.-). Catalysed by ethanolamine phosphate transferase 2 subunit G: PIG-G (100123813).

[Photorespiration (module M00532, partly present)]
1. D-Ribulose 1,5-bisphosphate <=> 2-Phosphoglycolate + 3-Phospho-D-glycerate. Reaction R03140. No gene is listed for this step.
2. 2-Phosphoglycolate <=> Glycolate. 2-Phosphoglycolate + H2O <=> Glycolate + Orthophosphate (R01334, EC 3.1.3.18). Catalysed by phosphoglycolate phosphatase: 100119239, 100121075.
3. Glycolate + Oxygen <=> Glyoxylate + Hydrogen peroxide (R00475, EC 1.1.3.15). Catalysed by (S)-2-hydroxy-acid oxidase: Hao (100120888), 100121159, 100124052, 100124154.
4. Hydrogen peroxide => Oxygen. 2 Hydrogen peroxide <=> Oxygen + 2 H2O (R00009, EC 1.11.1.6). Catalysed by catalase: Cat (100117077).
5. From the product of step 3: Glyoxylate + L-Glutamate <=> 2-Oxoglutarate + Glycine. Glycine + 2-Oxoglutarate <=> Glyoxylate + L-Glutamate (R00372, EC 2.6.1.44). Catalysed by alanine-glyoxylate transaminase / (R)-3-amino-2-methylpropionate-pyruvate transaminase: 100123739; alanine-glyoxylate transaminase / serine-glyoxylate transaminase / serine-pyruvate transaminase: Agxt (100114599), 103316660.
  Alternative to step 5: Glyoxylate <=> Glycine. L-Alanine + Glyoxylate <=> Pyruvate + Glycine (R00369, EC 2.6.1.44). Catalysed by alanine-glyoxylate transaminase / (R)-3-amino-2-methylpropionate-pyruvate transaminase: 100123739; alanine-glyoxylate transaminase / serine-glyoxylate transaminase / serine-pyruvate transaminase: Agxt, 103316660.
6. Glycine <=> L-Serine. Reaction R00945 (Shmt), as in step 1 of module M00141.
7. L-Serine + Glyoxylate <=> Hydroxypyruvate + Glycine (R00588, EC 2.6.1.45). Catalysed by alanine-glyoxylate transaminase / serine-glyoxylate transaminase / serine-pyruvate transaminase: Agxt, 103316660.
8. Hydroxypyruvate <=> D-Glycerate. D-Glycerate + NAD+ <=> Hydroxypyruvate + NADH + H+ (R01388, EC 1.1.1.81). Catalysed by glyoxylate/hydroxypyruvate reductase: 100116505, 100123676. Alternatively: D-Glycerate + NADP+ <=> Hydroxypyruvate + NADPH + H+ (R01392, EC 1.1.1.79, 1.1.1.81). Catalysed by glyoxylate/hydroxypyruvate reductase: 100116505, 100123676.
9. D-Glycerate <=> 3-Phospho-D-glycerate. Reaction R01514. No gene is listed for this step.
10. From the product of step 7: Glycine <=> Ammonia. Reaction R01221 (100121509, 100118709, 100116566, ppl), as in step 4 of module M00621.

[Tetrahydrofolate biosynthesis, GTP => THF (module M00126, partly present)]
1. GTP <=> Formamidopyrimidine nucleoside triphosphate. Reaction R00428 (Pu), as in step 1 of module M00842.
2. Formamidopyrimidine nucleoside triphosphate <=> 2,5-Diaminopyrimidine nucleoside triphosphate. Reaction R05046 (Pu), as in step 2 of module M00842.
3. 2,5-Diaminopyrimidine nucleoside triphosphate <=> 2,5-Diamino-6-(5'-triphosphoryl-3',4'-trihydroxy-2'-oxopentyl)-amino-4-oxopyrimidine. Reaction R05048 (Pu), as in step 3 of module M00842.
4. 2,5-Diamino-6-(5'-triphosphoryl-3',4'-trihydroxy-2'-oxopentyl)-amino-4-oxopyrimidine <=> 7,8-Dihydroneopterin 3'-triphosphate. Reaction R04639 (Pu), as in step 4 of module M00842.
5. 7,8-Dihydroneopterin 3'-triphosphate <=> Dihydroneopterin phosphate. Reaction R04638. No gene is listed for this step.
6. Dihydroneopterin phosphate <=> 7,8-Dihydroneopterin. Reaction R04621. No gene is listed for this step.
  Alternative to steps 5-6: 7,8-Dihydroneopterin 3'-triphosphate <=> 7,8-Dihydroneopterin. 7,8-Dihydroneopterin 3'-triphosphate + 3 H2O <=> 7,8-Dihydroneopterin + 3 Orthophosphate (R04620, EC 3.1.3.1). Catalysed by alkaline phosphatase: Alp12 (100116428), 100119466.
7. 7,8-Dihydroneopterin <=> 6-(Hydroxymethyl)-7,8-dihydropterin. Reaction R03504. No gene is listed for this step.
8. 6-(Hydroxymethyl)-7,8-dihydropterin <=> 6-Hydroxymethyl-7,8-dihydropterin diphosphate. Reaction R03503. No gene is listed for this step.
9. From the product of step 7: 6-(Hydroxymethyl)-7,8-dihydropterin <=> Dihydropteroate. Reaction R03066. No gene is listed for this step.
10. From the product of step 8: 6-Hydroxymethyl-7,8-dihydropterin diphosphate <=> Dihydropteroate. Reaction R03067. No gene is listed for this step.
11. Dihydropteroate <=> Dihydrofolate. ATP + Dihydropteroate + L-Glutamate <=> ADP + Orthophosphate + Dihydrofolate (R02237, EC 6.3.2.17). Catalysed by folylpolyglutamate synthase: Fpgs1 (100121507).
12. Dihydrofolate <=> Tetrahydrofolate. Tetrahydrofolate + NAD+ <=> Dihydrofolate + NADH + H+ (R00936, EC 1.5.1.3). Catalysed by dihydrofolate reductase: Dhfr (100122177). Alternatively: Tetrahydrofolate + NADP+ <=> Dihydrofolate + NADPH + H+ (R00939, EC 1.5.1.3). Catalysed by dihydrofolate reductase: Dhfr.

[Methionine salvage pathway (module M00034, partly present)]
1. L-Methionine <=> S-Adenosyl-L-methionine. Reaction R00177 (Sam-S), as in step 1 of module M00035.
2. S-Adenosyl-L-methionine <=> S-Adenosylmethioninamine. S-Adenosyl-L-methionine + H+ <=> S-Adenosylmethioninamine + CO2 (R00178, EC 4.1.1.50). Catalysed by S-adenosylmethionine decarboxylase: SamDC (100120658).
3. S-Adenosylmethioninamine <=> 5'-Methylthioadenosine. S-Adenosylmethioninamine + Putrescine <=> 5'-Methylthioadenosine + Spermidine (R01920, EC 2.5.1.16). Catalysed by spermidine synthase: SpdS (100123985).
4. 5'-Methylthioadenosine <=> 5-Methylthio-D-ribose. Reaction R01401. No gene is listed for this step.
5. 5-Methylthio-D-ribose <=> S-Methyl-5-thio-D-ribose 1-phosphate. Reaction R04143. No gene is listed for this step.
  Alternative to steps 4-5: 5'-Methylthioadenosine <=> S-Methyl-5-thio-D-ribose 1-phosphate. 5'-Methylthioadenosine + Orthophosphate <=> Adenine + S-Methyl-5-thio-D-ribose 1-phosphate (R01402, EC 2.4.2.28). Catalysed by 5'-methylthioadenosine phosphorylase: 100114672.
6. S-Methyl-5-thio-D-ribose 1-phosphate <=> S-Methyl-5-thio-D-ribulose 1-phosphate (R04420, EC 5.3.1.23). Catalysed by methylthioribose-1-phosphate isomerase: 100114382.
7. S-Methyl-5-thio-D-ribulose 1-phosphate <=> 2,3-Diketo-5-methylthiopentyl-1-phosphate. S-Methyl-5-thio-D-ribulose 1-phosphate <=> 2,3-Diketo-5-methylthiopentyl-1-phosphate + H2O (R07392, EC 4.2.1.109). Catalysed by methylthioribulose-1-phosphate dehydratase: Apip (100169980).
8. 2,3-Diketo-5-methylthiopentyl-1-phosphate <=> 2-Hydroxy-3-keto-5-methylthiopentenyl-1-phosphate. Reaction R07393. No gene is listed for this step.
9. 2-Hydroxy-3-keto-5-methylthiopentenyl-1-phosphate <=> 1,2-Dihydroxy-5-(methylthio)pent-1-en-3-one. Reaction R07394. No gene is listed for this step.
10. 1,2-Dihydroxy-5-(methylthio)pent-1-en-3-one <=> 4-Methylthio-2-oxobutanoic acid. 1,2-Dihydroxy-5-(methylthio)pent-1-en-3-one + Oxygen <=> 4-Methylthio-2-oxobutanoic acid + Formate (R07364, EC 1.13.11.54). Catalysed by 1,2-dihydroxy-3-keto-5-methylthiopentene dioxygenase: Adi1 (100122447).
11. 4-Methylthio-2-oxobutanoic acid <=> L-Methionine. 4-Methylthio-2-oxobutanoic acid + L-Glutamate <=> L-Methionine + 2-Oxoglutarate (R07396, EC 2.6.1.5). Catalysed by tyrosine aminotransferase: Tat.

[Heme biosynthesis, plants and bacteria, glutamate => heme (module M00121, partly present)]
1. L-Glutamate <=> L-Glutamyl-tRNA(Glu). tRNA(Glu) + L-Glutamate + ATP <=> L-Glutamyl-tRNA(Glu) + Diphosphate + AMP (R05578, EC 6.1.1.17). Catalysed by glutamyl-tRNA synthetase: GluRS-m (100120959); bifunctional glutamyl/prolyl-tRNA synthetase: GluProRS (100114990).
2. L-Glutamyl-tRNA(Glu) <=> (S)-4-Amino-5-oxopentanoate. Reaction R04109. No gene is listed for this step.
3. (S)-4-Amino-5-oxopentanoate <=> 5-Aminolevulinate. Reaction R02272. No gene is listed for this step.
4. 5-Aminolevulinate <=> Porphobilinogen. Reaction R00036. No gene is listed for this step.
5. Porphobilinogen <=> Hydroxymethylbilane. 4 Porphobilinogen + H2O <=> Hydroxymethylbilane + 4 Ammonia (R00084, EC 2.5.1.61). Catalysed by hydroxymethylbilane synthase: l(3)02640 (100121374).
6. Hydroxymethylbilane <=> Uroporphyrinogen III. Hydroxymethylbilane <=> Uroporphyrinogen III + H2O (R03165, EC 4.2.1.75). Catalysed by uroporphyrinogen-III synthase: Uros1 (100114801).
7. Uroporphyrinogen III <=> Coproporphyrinogen III. Uroporphyrinogen III <=> Coproporphyrinogen III + 4 CO2 (R03197, EC 4.1.1.37). Catalysed by uroporphyrinogen decarboxylase: Urod (100123708).
8. Coproporphyrinogen III <=> Protoporphyrinogen IX. Coproporphyrinogen III + Oxygen <=> Protoporphyrinogen IX + 2 CO2 + 2 H2O (R03220, EC 1.3.3.3). Catalysed by coproporphyrinogen III oxidase: Coprox (100119936).
9. Protoporphyrinogen IX <=> Protoporphyrin. Protoporphyrinogen IX + 3 Oxygen <=> Protoporphyrin + 3 Hydrogen peroxide (R03222, EC 1.3.3.4). Catalysed by protoporphyrinogen/coproporphyrinogen III oxidase: Ppox (100122823).
10. Protoporphyrin <=> Heme. Protoporphyrin + Fe2+ <=> Heme + 2 H+ (R00310, EC 4.98.1.1). Catalysed by protoporphyrin/coproporphyrin ferrochelatase: FeCH (100119423).

[Heparan sulfate degradation (module M00078, partly present)]
1. Heparan sulfate <=> (GlcA)2 (GlcN)1 (GlcNAc)1 (LIdoA)1 (S)4. Heparan sulfate + H2O <=> Heparan sulfate + G13034 (R07811, EC 3.2.1.166). Catalysed by heparanase: 100113700.
2. (GlcA)2 (GlcN)1 (GlcNAc)1 (LIdoA)1 (S)4 <=> (GlcA)2 (GlcN)1 (GlcNAc)1 (LIdoA)1 (S)3. G13034 + H2O <=> G13035 + Sulfate (R07812, EC 3.1.6.13). Catalysed by iduronate 2-sulfatase: Ids (100119376).
3. (GlcA)2 (GlcN)1 (GlcNAc)1 (LIdoA)1 (S)3 <=> (GlcA)2 (GlcN)1 (GlcNAc)1 (S)3. Reaction R07813. No gene is listed for this step.
4. (GlcA)2 (GlcN)1 (GlcNAc)1 (S)3 <=> (GlcA)2 (GlcN)1 (GlcNAc)1 (S)2. G13036 + H2O <=> G13037 + Sulfate (R07814, EC 3.10.1.1). Catalysed by N-sulfoglucosamine sulfohydrolase: Sgsh (100119668).
5. (GlcA)2 (GlcN)1 (GlcNAc)1 (S)2 <=> (GlcA)2 (GlcNAc)2 (S)2. Acetyl-CoA + G13037 <=> CoA + G13038 (R07815, EC 2.3.1.78). Catalysed by heparan-alpha-glucosaminide N-acetyltransferase: 100113968, 100119588.
6. (GlcA)2 (GlcNAc)2 (S)2 <=> (GlcA)2 (GlcNAc)1 (S)2. G13038 + H2O <=> G13039 + N-Acetyl-D-glucosamine (R07816, EC 3.2.1.50). Catalysed by alpha-N-acetylglucosaminidase: Naglu (100123351).
7. (GlcA)2 (GlcNAc)1 (S)2 <=> (GlcA)2 (GlcNAc)1 (S)1. Reaction R07817. No gene is listed for this step.
8. (GlcA)2 (GlcNAc)1 (S)1 <=> (GlcA)1 (GlcNAc)1 (S)1. G13040 + H2O <=> G09660 + D-Glucuronate (R07818, EC 3.2.1.31). Catalysed by beta-glucuronidase: 100123886, 100123893.
9. (GlcA)1 (GlcNAc)1 (S)1 <=> (GlcA)1 (GlcNAc)1. G09660 + H2O <=> G02632 + Sulfate (R07819, EC 3.1.6.14). Catalysed by N-acetylglucosamine-6-sulfatase: Gns (100117101).

[De novo pyrimidine biosynthesis, glutamine (+ PRPP) => UMP (module M00051, partly present)]
1. L-Glutamine <=> Carbamoyl phosphate. 2 ATP + L-Glutamine + HCO3- + H2O <=> 2 ADP + Orthophosphate + L-Glutamate + Carbamoyl phosphate (R00575, EC 6.3.5.5). Catalysed by carbamoyl-phosphate synthase / aspartate carbamoyltransferase / dihydroorotase: rudimentary (100678143).
2. Carbamoyl phosphate <=> N-Carbamoyl-L-aspartate. Carbamoyl phosphate + L-Aspartate <=> Orthophosphate + N-Carbamoyl-L-aspartate (R01397, EC 2.1.3.2). Catalysed by carbamoyl-phosphate synthase / aspartate carbamoyltransferase / dihydroorotase: rudimentary.
3. N-Carbamoyl-L-aspartate <=> (S)-Dihydroorotate. (S)-Dihydroorotate + H2O <=> N-Carbamoyl-L-aspartate (R01993, EC 3.5.2.3). Catalysed by carbamoyl-phosphate synthase / aspartate carbamoyltransferase / dihydroorotase: rudimentary.
4. (S)-Dihydroorotate <=> Orotate. (S)-Dihydroorotate + Quinone <=> Orotate + Hydroquinone (R01868, EC 1.3.5.2). Catalysed by dihydroorotate dehydrogenase: Dhod (100121476).
5. Orotate + 5-Phospho-alpha-D-ribose 1-diphosphate <=> Orotidine 5'-phosphate. Orotidine 5'-phosphate + Diphosphate <=> Orotate + 5-Phospho-alpha-D-ribose 1-diphosphate (R01870, EC 2.4.2.10). Catalysed by uridine monophosphate synthetase: r-l (100123466).
6. Orotidine 5'-phosphate <=> UMP. Orotidine 5'-phosphate <=> UMP + CO2 (R00965, EC 4.1.1.23). Catalysed by uridine monophosphate synthetase: r-l.

[beta-Oxidation, peroxisome, tri/dihydroxycholestanoyl-CoA => choloyl/chenodeoxycholoyl-CoA (module M00862, partly present)]
1. (25S)-3alpha,7alpha,12alpha-Trihydroxy-5beta-cholestan-26-oyl-CoA <=> (24E)-3alpha,7alpha,12alpha-Trihydroxy-5beta-cholest-24-enoyl-CoA. Reaction R08735. No gene is listed for this step.
2. (24E)-3alpha,7alpha,12alpha-Trihydroxy-5beta-cholest-24-enoyl-CoA <=> (24R,25R)-3alpha,7alpha,12alpha,24-Tetrahydroxy-5beta-cholestanoyl-CoA. (24R,25R)-3alpha,7alpha,12alpha,24-Tetrahydroxy-5beta-cholestanoyl-CoA <=> (24E)-3alpha,7alpha,12alpha-Trihydroxy-5beta-cholest-24-enoyl-CoA + H2O (R04813, EC 4.2.1.107). Catalysed by (3R)-3-hydroxyacyl-CoA dehydrogenase / 3a,7a,12a-trihydroxy-5b-cholest-24-enoyl-CoA hydratase / enoyl-CoA hydratase 2: Mfe2.
3. (24R,25R)-3alpha,7alpha,12alpha,24-Tetrahydroxy-5beta-cholestanoyl-CoA <=> 3alpha,7alpha,12alpha-Trihydroxy-5beta-24-oxocholestanoyl-CoA. (24R,25R)-3alpha,7alpha,12alpha,24-Tetrahydroxy-5beta-cholestanoyl-CoA + NAD+ <=> 3alpha,7alpha,12alpha-Trihydroxy-5beta-24-oxocholestanoyl-CoA + NADH + H+ (R04812, EC 1.1.1.-). Catalysed by (3R)-3-hydroxyacyl-CoA dehydrogenase / 3a,7a,12a-trihydroxy-5b-cholest-24-enoyl-CoA hydratase / enoyl-CoA hydratase 2: Mfe2.
4. 3alpha,7alpha,12alpha-Trihydroxy-5beta-24-oxocholestanoyl-CoA <=> Choloyl-CoA. Propanoyl-CoA + Choloyl-CoA <=> CoA + 3alpha,7alpha,12alpha-Trihydroxy-5beta-24-oxocholestanoyl-CoA (R03719, EC 2.3.1.176). Catalysed by sterol carrier protein 2: ScpX.
5. New starting compound: (25S)-3alpha,7alpha-Dihydroxy-5beta-cholestanoyl-CoA <=> (24E)-3alpha,7alpha-Dihydroxy-5beta-cholest-24-enoyl-CoA. Reaction R08740. No gene is listed for this step.
6. (24E)-3alpha,7alpha-Dihydroxy-5beta-cholest-24-enoyl-CoA <=> (24R,25R)-3alpha,7alpha,24-Trihydroxy-5beta-cholestanoyl-CoA. (24E)-3alpha,7alpha-Dihydroxy-5beta-cholest-24-enoyl-CoA + H2O <=> (24R,25R)-3alpha,7alpha,24-Trihydroxy-5beta-cholestanoyl-CoA (R04809, EC 4.2.1.107). Catalysed by (3R)-3-hydroxyacyl-CoA dehydrogenase / 3a,7a,12a-trihydroxy-5b-cholest-24-enoyl-CoA hydratase / enoyl-CoA hydratase 2: Mfe2.
7. (24R,25R)-3alpha,7alpha,24-Trihydroxy-5beta-cholestanoyl-CoA <=> 3alpha,7alpha-Dihydroxy-5beta-24-oxocholestanoyl-CoA. (24R,25R)-3alpha,7alpha,24-Trihydroxy-5beta-cholestanoyl-CoA + NAD+ <=> 3alpha,7alpha-Dihydroxy-5beta-24-oxocholestanoyl-CoA + NADH + H+ (R04810, EC 1.1.1.-). Catalysed by (3R)-3-hydroxyacyl-CoA dehydrogenase / 3a,7a,12a-trihydroxy-5b-cholest-24-enoyl-CoA hydratase / enoyl-CoA hydratase 2: Mfe2.
8. 3alpha,7alpha-Dihydroxy-5beta-24-oxocholestanoyl-CoA <=> Chenodeoxycholoyl-CoA. Propanoyl-CoA + Chenodeoxycholoyl-CoA <=> CoA + 3alpha,7alpha-Dihydroxy-5beta-24-oxocholestanoyl-CoA (R04811, EC 2.3.1.176). Catalysed by sterol carrier protein 2: ScpX.

[Juvenile hormone biosynthesis, insects, farnesyl-PP => juvenile hormone III (module M01047, partly present)]
1. trans,trans-Farnesyl diphosphate <=> (2E,6E)-Farnesol. Reaction R08144. No gene is listed for this step.
2. (2E,6E)-Farnesol <=> 2-trans,6-trans-Farnesal. (2E,6E)-Farnesol + NADP+ <=> 2-trans,6-trans-Farnesal + NADPH + H+ (R03264, EC 1.1.1.216). Catalysed by NADP+-dependent farnesol dehydrogenase: 100115586, 100116170, 100116955, 100117064, 100117099, 100118150, 100120166, 100120547, 100120753, 100120843, SDR (100121819), 100121837, 100122966, 100678345.
3. 2-trans,6-trans-Farnesal <=> Farnesoic acid. 2-trans,6-trans-Farnesal + NAD+ + H2O <=> Farnesoic acid + NADH + H+ (R08146, EC 1.2.1.3). Catalysed by aldehyde dehydrogenase (NAD+): 100119724, 100119754, Aldh (100120559).
4. Farnesoic acid <=> Methyl farnesoate. Farnesoic acid + S-Adenosyl-L-methionine <=> Methyl farnesoate + S-Adenosyl-L-homocysteine (R08147, EC 2.1.1.325). Catalysed by juvenile hormone-III synthase: 100117819, jhamt (100120870).
5. Methyl farnesoate <=> Juvenile hormone III. Methyl farnesoate + [Reduced NADPH---hemoprotein reductase] + Oxygen <=> Juvenile hormone III + [Oxidized NADPH---hemoprotein reductase] + H2O (R08148, EC 1.14.14.127). Catalysed by methyl farnesoate epoxidase / farnesoate epoxidase: 100115268, 100121983.
6. From the product of step 3: Farnesoic acid <=> Juvenile hormone III acid. Farnesoic acid + [Reduced NADPH---hemoprotein reductase] + Oxygen <=> Juvenile hormone III acid + [Oxidized NADPH---hemoprotein reductase] + H2O (R10925, EC 1.14.14.128). Catalysed by methyl farnesoate epoxidase / farnesoate epoxidase: 100115268, 100121983.
7. Juvenile hormone III acid <=> Juvenile hormone III. Juvenile hormone III acid + S-Adenosyl-L-methionine <=> Juvenile hormone III + S-Adenosyl-L-homocysteine (R08151, EC 2.1.1.325). Catalysed by juvenile hormone-III synthase: 100117819, jhamt.

[N-glycan biosynthesis, complex type (module M00075, partly present)]
1. (GlcNAc)3 (Man)5 (Asn)1 <=> (GlcNAc)3 (Man)3 (Asn)1. G00013 + 2 H2O <=> G00014 + 2 alpha-D-Mannose (R05984, EC 3.2.1.114). Catalysed by alpha-mannosidase II: alpha-Man-IIa (100116564).
2. (GlcNAc)3 (Man)3 (Asn)1 <=> (GlcNAc)4 (Man)3 (Asn)1. UDP-N-acetyl-D-glucosamine + G00014 <=> UDP + G00015 (R05985, EC 2.4.1.143). Catalysed by alpha-1,6-mannosyl-glycoprotein beta-1,2-N-acetylglucosaminyltransferase: Mgat2 (103315305), 116416343.
3. (GlcNAc)4 (Man)3 (Asn)1 <=> (GlcNAc)5 (Man)3 (Asn)1. UDP-N-acetyl-D-glucosamine + G00015 <=> UDP + G00019 (R05986, EC 2.4.1.144). Catalysed by beta-1,4-mannosyl-glycoprotein beta-1,4-N-acetylglucosaminyltransferase: Mgat3 (100680240).
4. From the product of step 2: (GlcNAc)4 (Man)3 (Asn)1 <=> (GlcNAc)5 (Man)3 (Asn)1. UDP-N-acetyl-D-glucosamine + G00015 <=> UDP + G00020 (R05987, EC 2.4.1.145). Catalysed by alpha-1,3-mannosylglycoprotein beta-1,4-N-acetylglucosaminyltransferase A/B: Mgat4a (100121669).
5. (GlcNAc)5 (Man)3 (Asn)1 <=> (GlcNAc)6 (Man)3 (Asn)1. Reaction R05991. No gene is listed for this step.
6. (GlcNAc)6 (Man)3 (Asn)1 <=> (GlcNAc)7 (Man)3 (Asn)1. Reaction R05992. No gene is listed for this step.
7. From the product of step 2: (GlcNAc)4 (Man)3 (Asn)1 <=> Core fucose. GDP-L-fucose + G00015 <=> GDP + Core fucose (R05988, EC 2.4.1.68). Catalysed by glycoprotein 6-alpha-L-fucosyltransferase: FucT6 (100114017).
8. Core fucose <=> (Gal)2 (GlcNAc)4 (LFuc)1 (Man)3 (Asn)1. Reaction R05989. No gene is listed for this step.
9. (Gal)2 (GlcNAc)4 (LFuc)1 (Man)3 (Asn)1 <=> DS 3. Reaction R05990. No gene is listed for this step.

[Heme biosynthesis, bacteria, glutamyl-tRNA => coproporphyrin III => heme (module M00926, partly present)]
1. L-Glutamyl-tRNA(Glu) <=> (S)-4-Amino-5-oxopentanoate. Reaction R04109. No gene is listed for this step.
2. (S)-4-Amino-5-oxopentanoate <=> 5-Aminolevulinate. Reaction R02272. No gene is listed for this step.
3. 5-Aminolevulinate <=> Porphobilinogen. Reaction R00036. No gene is listed for this step.
4. Porphobilinogen <=> Hydroxymethylbilane. Reaction R00084 (l(3)02640), as in step 5 of module M00121.
5. Hydroxymethylbilane <=> Uroporphyrinogen III. Reaction R03165 (Uros1), as in step 6 of module M00121.
6. Uroporphyrinogen III <=> Coproporphyrinogen III. Reaction R03197 (Urod), as in step 7 of module M00121.
7. Coproporphyrinogen III <=> Coproporphyrin III. Coproporphyrinogen III + 3 Oxygen <=> Coproporphyrin III + 3 Hydrogen peroxide (R04178, EC 1.3.3.15). Catalysed by protoporphyrinogen/coproporphyrinogen III oxidase: Ppox.
8. Coproporphyrin III <=> Fe-coproporphyrin III. Fe-coproporphyrin III + 2 H+ <=> Coproporphyrin III + Fe2+ (R11329, EC 4.99.1.9). Catalysed by protoporphyrin/coproporphyrin ferrochelatase: FeCH.
9. Fe-coproporphyrin III <=> Heme. Reaction R11522. No gene is listed for this step.

[Keratan sulfate degradation (module M00079, partly present)]
1. Keratan sulfate <=> (Gal)2 (GlcNAc)2 (S)3. Reaction R07805. No gene is listed for this step.
2. (Gal)2 (GlcNAc)2 (S)3 <=> (Gal)2 (GlcNAc)2 (S)2. Reaction R07806. No gene is listed for this step.
3. (Gal)2 (GlcNAc)2 (S)2 <=> (Gal)1 (GlcNAc)2 (S)2. G01977 + H2O <=> G13073 + D-Galactose (R07807, EC 3.2.1.23). Catalysed by beta-galactosidase: 100119157, 100119373.
4. (Gal)1 (GlcNAc)2 (S)2 <=> (Gal)1 (GlcNAc)2 (S)1. G13073 + H2O <=> G13074 + Sulfate (R07808, EC 3.1.6.14). Catalysed by N-acetylglucosamine-6-sulfatase: Gns.
5. (Gal)1 (GlcNAc)2 (S)1 <=> (Gal)1 (GlcNAc)1 (S)1. G13074 + H2O <=> G01391 + N-Acetyl-D-glucosamine (R07809, EC 3.2.1.52). Catalysed by hexosaminidase: 100115684, 100115732, Hexo1 (100117578), 100119475.
  Alternative to steps 4-5: (Gal)1 (GlcNAc)2 (S)2 <=> (Gal)1 (GlcNAc)1 (S)1. G13073 + H2O <=> G01391 + N-Acetyl-D-glucosamine 6-sulfate (R07810, EC 3.2.1.52). Catalysed by hexosaminidase: 100115684, 100115732, Hexo1, 100119475.

[Lipoic acid biosynthesis, plants and bacteria, octanoyl-ACP => dihydrolipoyl-E2/H (module M00881, partly present)]
1. Octanoyl-[acp] <=> [Lipoyl-carrier protein E2]-N6-octanoyl-L-lysine. Octanoyl-[acp] + Lipoyl-carrier protein E2 <=> [Lipoyl-carrier protein E2]-N6-octanoyl-L-lysine + Acyl-carrier protein (R12427, EC 2.3.1.181). Catalysed by lipoyltransferase 1: Lipt1.
2. [Lipoyl-carrier protein E2]-N6-octanoyl-L-lysine <=> Enzyme N6-(dihydrolipoyl)lysine. [Lipoyl-carrier protein E2]-N6-octanoyl-L-lysine + [Fe-S] cluster scaffold protein carrying a [4Fe-4S]2+ cluster + 2 S-Adenosyl-L-methionine + 2 Reduced [2Fe-2S] ferredoxin + 8 H+ <=> Enzyme N6-(dihydrolipoyl)lysine + [Fe-S] cluster scaffold protein + 2 Hydrogen sulfide + 4 Fe2+ + 2 L-Methionine + 2 5'-Deoxyadenosine + 2 Oxidized [2Fe-2S] ferredoxin (R12423, EC 2.8.1.8). Catalysed by lipoyl synthase: Las.
3. From the substrate of step 1: Octanoyl-[acp] <=> [Glycine cleavage system H]-N6-octanoyl-L-lysine. Reaction R12428 (Lipt2), as in step 1 of module M00883.
4. [Glycine cleavage system H]-N6-octanoyl-L-lysine <=> Dihydrolipoylprotein. Reaction R12424 (Las), as in step 2 of module M00883.

[Ornithine-ammonia cycle (module M00978, partly present)]
1. Ammonia <=> L-Glutamine. ATP + L-Glutamate + Ammonia <=> ADP + Orthophosphate + L-Glutamine (R00253, EC 6.3.1.2). Catalysed by glutamine synthetase: 100114494.
2. L-Glutamine <=> Carbamoyl phosphate. Reaction R00575 (rudimentary), as in step 1 of module M00051.
3. Carbamoyl phosphate <=> L-Citrulline. Reaction R01398. No gene is listed for this step.
